Pentose and glucuronate interconversions in an organism or community that the file does not name
Subsystem of finalModels (diCenzo-GC/S_meliloti_pSymA_swapping), a genome-scale metabolic model of an organism or community that the file does not name. It holds 16 reactions and 23 genes.
The model file names no subsystems; reactions are grouped by the subsystem or pathway that their identifiers have in BiGG, VMH, KEGG or MetaCyc, so a group may be only a fragment of its pathway.

- ATP + L-Ribulose <=> ADP + L-ribulose-5-phosphate in the cytosol. ATP:L-ribulose 5-phosphotransferase (EC 2.7.1.16), encoded by Annotated_BL225C.CDS.12257.
- NAD + D-Lyxitol <=> NADH + H+ + D-Lyxulose in the cytosol. D-arabinitol:NAD 4-oxidoreductase (EC 1.1.1.11), encoded by Annotated_BL225C.CDS.9398.
- Xylose <=> D-Lyxulose in the cytosol. D-Xylose ketol-isomerase (EC 5.3.1.5), encoded by Annotated_BL225C.CDS.9856.
- ATP + D-Lyxulose <=> ADP + D-Xylulose5-phosphate in the cytosol. ATP:D-xylulose 5-phosphotransferase (EC 2.7.1.17), encoded by Annotated_BL225C.CDS.9857 or Annotated_BL225C.CDS.9521.
- NAD + Xylitol <=> NADH + H+ + D-Lyxulose in the cytosol. Xylitol:NAD+ 2-oxidoreductase (D-xylulose-forming) (EC 1.1.1.9), encoded by Annotated_BL225C.CDS.9485.
- NADP + H2O + 2,5-Dioxopentanoate => NADPH + 2 H+ + 2-Oxoglutarate in the cytosol. 2,5-dioxopentanoate:NADP+ 5-oxidoreductase (EC 1.2.1.26, 1.2.1.3), encoded by Annotated_BL225C.CDS.13119 or Annotated_BL225C.CDS.12216.
- UTP + Glucose-1-phosphate <=> PPi + UDP-glucose in the cytosol. UTP:alpha-D-glucose-1-phosphate uridylyltransferase (EC 2.7.7.9), encoded by Annotated_BL225C.CDS.9771 or Annotated_BL225C.CDS.12315.
- 2 NAD + H2O + UDP-glucose <=> 2 NADH + 3 H+ + UDPglucuronate in the cytosol. UDPglucose:NAD+ oxidoreductase (EC 1.1.1.22), encoded by Annotated_BL225C.CDS.12748 or Annotated_BL225C.CDS.12630 or Annotated_BL225C.CDS.7847.
- Glucuronate <=> D-Fructuronate in the cytosol. D-Glucuronate ketol-isomerase (EC 5.3.1.12), encoded by Annotated_BL225C.CDS.12465.
- NAD + D-Mannonate <=> NADH + H+ + D-Fructuronate in the cytosol. D-Mannonate:NAD+ 5-oxidoreductase (EC 1.1.1.57), encoded by Annotated_BL225C.CDS.13493.
- ATP + D-Ribulose <=> ADP + D-Ribulose5-phosphate in the cytosol. ATP:D-ribulose 5-phosphotransferase (EC 2.7.1.16, 2.7.1.47), encoded by Annotated_BL225C.CDS.9395 or Annotated_BL225C.CDS.12257 or Annotated_BL225C.CDS.9186.
- D-Altronate => H2O + 2-keto-3-deoxygluconate in the cytosol. D-Altronate hydro-lyase (EC 4.2.1.7), encoded by Annotated_BL225C.CDS.10259.
- ATP + L-Lyxulose <=> ADP + L-Xylulose 1-phosphate in the cytosol. ATP:L-rhamnulose 1-phosphotransferase (EC 2.7.1.5), encoded by Annotated_BL225C.CDS.12909.
- D-Galacturonate <=> D-Tagaturonate in the cytosol. D-Galacturonate ketol-isomerase (EC 5.3.1.12), encoded by Annotated_BL225C.CDS.12465.
- D-Xylonate => H2O + 2-Dehydro-3-deoxy-D-xylonate in the cytosol. D-Xylonate hydro-lyase (EC 4.2.1.82), encoded by Annotated_BL225C.CDS.11065.
- D-Mannonate => H2O + 2-keto-3-deoxygluconate in the cytosol. D-mannonate hydro-lyase (EC 4.2.1.8), encoded by Annotated_BL225C.CDS.12945 or (Annotated_BL225C.CDS.11420 or Annotated_BL225C.CDS.10806).